Pathway: Sulfur relay system - Mycobacterium tuberculosis RGTB327
KEGG pathway mtg04122
Organism: Mycobacterium tuberculosis RGTB327 (Prokaryotes > Bacteria > Actinomycetota > Mycobacterium)
Projected from a reference pathway through KEGG orthologs, so not all of it need apply to this organism.
Class: Genetic Information Processing > Folding, sorting and degradation

Ubiquitin and ubiquitin-like proteins (Ubls) are signalling messengers that control many cellular functions, such as cell proliferation, apoptosis, and DNA repair. It is suggested that Ub-protein modification evolved from prokaryotic sulfurtransfer systems. Molybdenum cofactor (Moco) and thiamin are sulfur-containing cofactors whose biosynthesis includes a key sulfur transfer step that uses unique sulfur carrier proteins, MoaD and ThiS. Ubiquitin, MoaD, and ThiS are all structurally related proteins whose C-termini are activated through adenylation by homologous E1-like enzymes. s2T biosynthesis may share similar chemistry with Moco and thiamin synthesis. In Saccharomyces cerevisiae, Urm1 and Uba4 function as part of a ubl protein conjugation system, though they have sequence homology to bacterial sulfur-transfer enzymes and the ability to function in sulfur transfer.

Interactions and regulation (reference wiring, genes placed by orthology):
  MRGA327_18595 [iscS] activates MRGA327_05110 [TST] group (MRGA327_05110 [TST], MRGA327_14105 [TST], MRGA327_19170 [TST], MRGA327_20205 [TST]).
  MRGA327_05450 [moaD]/MRGA327_08370 [moaD]/MRGA327_19140 [moaD] binds MRGA327_19165 [moeZR].
  MRGA327_05450 [moaD]/MRGA327_08370 [moaD]/MRGA327_19140 [moaD] activates MRGA327_05435 [MOCS2B]/MRGA327_19180 [MOCS2B].
  MRGA327_18595 [iscS] activates MRGA327_19165 [moeZR].

Genes:
  MRGA327_18595: cysteine desulfurase [K04487; EC 2.8.1.7]
  MRGA327_05110: thiosulfate sulfurtransferase [K01011; EC 2.8.1.1, 2.8.1.2]
  MRGA327_14105: thiosulfate sulfurtransferase [K01011; EC 2.8.1.1, 2.8.1.2]
  MRGA327_19170: thiosulfate sulfurtransferase [K01011; EC 2.8.1.1, 2.8.1.2]
  MRGA327_20205: thiosulfate sulfurtransferase SseA [K01011; EC 2.8.1.1, 2.8.1.2]
  mnmA (MRGA327_18590): tRNA-specific 2-thiouridylase MnmA [K00566; EC 2.8.1.13]
  MRGA327_05435: putative molybdenum cofactor biosynthesis protein E2 [K03635; EC 2.8.1.12]
  MRGA327_19180: molybdenum cofactor biosynthesis protein E [K03635; EC 2.8.1.12]
  moaA (MRGA327_05455): molybdenum cofactor biosynthesis protein A [K03639; EC 4.1.99.22]
  MRGA327_19125: molybdopterin cofactor biosynthesis protein A [K03639; EC 4.1.99.22]
  MRGA327_05450: molybdenum cofactor biosynthesis protein D [K03636]
  MRGA327_08370: 9.5 KDA culture filtrate antigen CFP10A [K03636]
  MRGA327_19140: molybdenum cofactor biosynthesis protein D [K03636]
  MRGA327_19165: molybdenum cofactor biosynthesis protein B [K21147; EC 2.7.7.80, 2.7.7.-, 2.8.1.11, 2.8.1.-]
  moaC (MRGA327_05425): molybdenum cofactor biosynthesis protein MoaC [K03637; EC 4.6.1.17]
  moaC (MRGA327_19135): molybdenum cofactor biosynthesis protein MoaC [K03637; EC 4.6.1.17]
  moaC (MRGA327_20490): molybdenum cofactor biosynthesis protein MoaC [K03637; EC 4.6.1.17]
  MRGA327_02640: sulfur carrier protein ThiS [K03154]
  MRGA327_08375: cysteine synthase [K21148; EC 2.5.1.113]
  MRGA327_08365: Mov34/MPN/PAD-1 family protein [K21140; EC 3.13.1.6]
